Biosynthesis of amino acids - Tripterygium wilfordii (thunder duke vine)
KEGG pathway twl01230
Organism: Tripterygium wilfordii (thunder duke vine) (Eukaryotes > Plants > Eudicots > Bittersweet family)
Projected from a reference pathway through KEGG orthologs, so not all of it need apply to this organism.
Class: Pathway map

[Methionine biosynthesis, aspartate => homoserine => methionine (module M00017, complete in this genome)]
1. L-Aspartate => 4-Phospho-L-aspartate. ATP + L-Aspartate <=> ADP + 4-Phospho-L-aspartate (R00480, EC 2.7.2.4). Catalysed by aspartate kinase: 119980041, 119997638; bifunctional aspartokinase / homoserine dehydrogenase 1: 119992294, 120010977.
2. 4-Phospho-L-aspartate => L-Aspartate 4-semialdehyde. L-Aspartate 4-semialdehyde + Orthophosphate + NADP+ <=> 4-Phospho-L-aspartate + NADPH + H+ (R02291, EC 1.2.1.11). Catalysed by aspartate-semialdehyde dehydrogenase: 119994216.
3. L-Aspartate 4-semialdehyde => L-Homoserine. L-Homoserine + NAD+ <=> L-Aspartate 4-semialdehyde + NADH + H+ (R01773, EC 1.1.1.3). Catalysed by bifunctional aspartokinase / homoserine dehydrogenase 1: 119992294, 120010977. Alternatively: L-Homoserine + NADP+ <=> L-Aspartate 4-semialdehyde + NADPH + H+ (R01775, EC 1.1.1.3). Catalysed by bifunctional aspartokinase / homoserine dehydrogenase 1: 119992294, 120010977.
4. L-Homoserine => O-Succinyl-L-homoserine. Reaction R01777. No gene is listed for this step.
5. O-Succinyl-L-homoserine => L-Cystathionine. O-Succinyl-L-homoserine + L-Cysteine <=> L-Cystathionine + Succinate (R03260, EC 2.5.1.48). Catalysed by cystathionine gamma-synthase: 120016145.
6. From the product of step 3: L-Homoserine => O-Phospho-L-homoserine. ATP + L-Homoserine <=> ADP + O-Phospho-L-homoserine (R01771, EC 2.7.1.39). Catalysed by homoserine kinase: 119992268.
7. O-Phospho-L-homoserine => L-Cystathionine. O-Phospho-L-homoserine + L-Cysteine <=> L-Cystathionine + Orthophosphate (R13363, EC 2.5.1.160). Catalysed by plant cystathionine gamma-synthase: 120016145.
8. L-Cystathionine => L-Homocysteine. L-Cystathionine + H2O <=> L-Homocysteine + Ammonia + Pyruvate (R01286, EC 4.4.1.13). Catalysed by cysteine-S-conjugate beta-lyase: 119998353, 120012452.
9. L-Homocysteine => L-Methionine. 5-Methyltetrahydropteroyltri-L-glutamate + L-Homocysteine <=> Tetrahydropteroyltri-L-glutamate + L-Methionine (R04405, EC 2.1.1.14). Catalysed by 5-methyltetrahydropteroyltriglutamate--homocysteine methyltransferase: 119991325, 119991340, 120001794, 120001795, 120012878.

[Histidine biosynthesis, PRPP => histidine (module M00026, complete in this genome)]
1. 5-Phospho-alpha-D-ribose 1-diphosphate => 1-(5-Phospho-D-ribosyl)-ATP. Reaction R01071. No gene is listed for this step.
2. 1-(5-Phospho-D-ribosyl)-ATP => Phosphoribosyl-AMP. 1-(5-Phospho-D-ribosyl)-ATP + H2O <=> Phosphoribosyl-AMP + Diphosphate (R04035, EC 3.6.1.31). Catalysed by phosphoribosyl-AMP cyclohydrolase / phosphoribosyl-ATP pyrophosphohydrolase: 120005580.
3. Phosphoribosyl-AMP => 5-(5-Phospho-D-ribosylaminoformimino)-1-(5-phosphoribosyl)-imidazole-4-carboxamide. Phosphoribosyl-AMP + H2O <=> 5-(5-Phospho-D-ribosylaminoformimino)-1-(5-phosphoribosyl)-imidazole-4-carboxamide (R04037, EC 3.5.4.19). Catalysed by phosphoribosyl-AMP cyclohydrolase / phosphoribosyl-ATP pyrophosphohydrolase: 120005580.
4. 5-(5-Phospho-D-ribosylaminoformimino)-1-(5-phosphoribosyl)-imidazole-4-carboxamide <=> N-(5'-Phospho-D-1'-ribulosylformimino)-5-amino-1-(5''-phospho-D-ribosyl)-4-imidazolecarboxamide (R04640, EC 5.3.1.16). Catalysed by phosphoribosylformimino-5-aminoimidazole carboxamide ribotide isomerase: 119987720.
5. N-(5'-Phospho-D-1'-ribulosylformimino)-5-amino-1-(5''-phospho-D-ribosyl)-4-imidazolecarboxamide => D-erythro-1-(Imidazol-4-yl)glycerol 3-phosphate. N-(5'-Phospho-D-1'-ribulosylformimino)-5-amino-1-(5''-phospho-D-ribosyl)-4-imidazolecarboxamide + L-Glutamine <=> D-erythro-1-(Imidazol-4-yl)glycerol 3-phosphate + 1-(5'-Phosphoribosyl)-5-amino-4-imidazolecarboxamide + L-Glutamate (R04558, EC 4.3.2.10). Catalysed by imidazole glycerol-phosphate synthase: 119985938.
6. D-erythro-1-(Imidazol-4-yl)glycerol 3-phosphate => 3-(Imidazol-4-yl)-2-oxopropyl phosphate. D-erythro-1-(Imidazol-4-yl)glycerol 3-phosphate <=> 3-(Imidazol-4-yl)-2-oxopropyl phosphate + H2O (R03457, EC 4.2.1.19). Catalysed by imidazoleglycerol-phosphate dehydratase: 119980341.
7. 3-(Imidazol-4-yl)-2-oxopropyl phosphate => L-Histidinol phosphate. L-Histidinol phosphate + 2-Oxoglutarate <=> 3-(Imidazol-4-yl)-2-oxopropyl phosphate + L-Glutamate (R03243, EC 2.6.1.9). Catalysed by histidinol-phosphate aminotransferase: 119992887, 119997570.
8. L-Histidinol phosphate => L-Histidinol. L-Histidinol phosphate + H2O <=> L-Histidinol + Orthophosphate (R03013, EC 3.1.3.15). Catalysed by inositol-phosphate phosphatase / L-galactose 1-phosphate phosphatase / histidinol-phosphatase: 119990867, 119997809.
9. L-Histidinol => L-Histidinal. L-Histidinol + NAD+ <=> L-Histidinal + NADH + H+ (R03012, EC 1.1.1.23). Catalysed by histidinol dehydrogenase: 120005674.
10. L-Histidinal => L-Histidine. L-Histidinal + H2O + NAD+ <=> L-Histidine + NADH + H+ (R01163, EC 1.1.1.23). Catalysed by histidinol dehydrogenase: 120005674.

[Valine/isoleucine biosynthesis, pyruvate => valine / 2-oxobutanoate => isoleucine (module M00019, complete in this genome)]
1. Pyruvate => (S)-2-Acetolactate. (S)-2-Acetolactate + CO2 <=> 2 Pyruvate (R00226, EC 2.2.1.6). Catalysed by acetolactate synthase I/II/III large subunit: 119993038, 120009244, 120010740; acetolactate synthase I/III small subunit: 119981092, 119989387, 120007034.
2. (S)-2-Acetolactate => 3-Hydroxy-3-methyl-2-oxobutanoic acid. Reaction R05071. No gene is listed for this step.
3. 3-Hydroxy-3-methyl-2-oxobutanoic acid => (R)-2,3-Dihydroxy-3-methylbutanoate. Reaction R04440. No gene is listed for this step.
4. (R)-2,3-Dihydroxy-3-methylbutanoate => 3-Methyl-2-oxobutanoic acid. (R)-2,3-Dihydroxy-3-methylbutanoate <=> 3-Methyl-2-oxobutanoic acid + H2O (R04441, EC 4.2.1.9). Catalysed by dihydroxy-acid dehydratase: 120015712.
5. 3-Methyl-2-oxobutanoic acid <=> L-Valine. L-Valine + 2-Oxoglutarate <=> 3-Methyl-2-oxobutanoic acid + L-Glutamate (R01214, EC 2.6.1.42). Catalysed by branched-chain amino acid aminotransferase: 119987172, 119998666, 120008930, 120009023, 120011535, 120011537, 120011724.
6. New starting compound: 2-Oxobutanoate => (S)-2-Aceto-2-hydroxybutanoate. Pyruvate + 2-Oxobutanoate <=> (S)-2-Aceto-2-hydroxybutanoate + CO2 (R08648, EC 2.2.1.6). Catalysed by acetolactate synthase I/II/III large subunit: 119993038, 120009244, 120010740; acetolactate synthase I/III small subunit: 119981092, 119989387, 120007034.
7. (S)-2-Aceto-2-hydroxybutanoate => (R)-3-Hydroxy-3-methyl-2-oxopentanoate. Reaction R05069. No gene is listed for this step.
8. (R)-3-Hydroxy-3-methyl-2-oxopentanoate => (R)-2,3-Dihydroxy-3-methylpentanoate. Reaction R05068. No gene is listed for this step.
9. (R)-2,3-Dihydroxy-3-methylpentanoate => (S)-3-Methyl-2-oxopentanoic acid. (R)-2,3-Dihydroxy-3-methylpentanoate <=> (S)-3-Methyl-2-oxopentanoic acid + H2O (R05070, EC 4.2.1.9). Catalysed by dihydroxy-acid dehydratase: 120015712.
10. (S)-3-Methyl-2-oxopentanoic acid <=> L-Isoleucine. L-Isoleucine + 2-Oxoglutarate <=> (S)-3-Methyl-2-oxopentanoic acid + L-Glutamate (R02199, EC 2.6.1.42). Catalysed by branched-chain amino acid aminotransferase: 119987172, 119998666, 120008930, 120009023, 120011535, 120011537, 120011724.

[Ornithine biosynthesis, glutamate => ornithine (module M00028, complete in this genome)]
1. L-Glutamate => N-Acetyl-L-glutamate. Acetyl-CoA + L-Glutamate <=> CoA + N-Acetyl-L-glutamate (R00259, EC 2.3.1.1). Catalysed by glutamate N-acetyltransferase / amino-acid N-acetyltransferase: 119995196; amino-acid N-acetyltransferase: 120003358.
2. N-Acetyl-L-glutamate => N-Acetyl-L-glutamate 5-phosphate. ATP + N-Acetyl-L-glutamate <=> ADP + N-Acetyl-L-glutamate 5-phosphate (R02649, EC 2.7.2.8). Catalysed by acetylglutamate kinase: 120004020.
3. N-Acetyl-L-glutamate 5-phosphate => N-Acetyl-L-glutamate 5-semialdehyde. N-Acetyl-L-glutamate 5-semialdehyde + Orthophosphate + NADP+ <=> N-Acetyl-L-glutamate 5-phosphate + NADPH + H+ (R03443, EC 1.2.1.38). Catalysed by N-acetyl-gamma-glutamyl-phosphate reductase: 120001437.
4. N-Acetyl-L-glutamate 5-semialdehyde => N-Acetylornithine. N-Acetylornithine + 2-Oxoglutarate <=> N-Acetyl-L-glutamate 5-semialdehyde + L-Glutamate (R02283, EC 2.6.1.11). Catalysed by acetylornithine aminotransferase: 120011371.
5. N-Acetylornithine => L-Ornithine. N-Acetylornithine + H2O <=> Acetate + L-Ornithine (R00669, EC 3.5.1.14, 3.5.1.16). Catalysed by acetylornithine deacetylase: 119981435; aminoacylase: 119981547. Alternatively: N-Acetylornithine + L-Glutamate <=> L-Ornithine + N-Acetyl-L-glutamate (R02282, EC 2.3.1.35). Catalysed by glutamate N-acetyltransferase / amino-acid N-acetyltransferase: 119995196.

[Glycolysis, core module involving three-carbon compounds (module M00002, complete in this genome)]
1. Glycerone phosphate <=> D-Glyceraldehyde 3-phosphate. D-Glyceraldehyde 3-phosphate <=> Glycerone phosphate (R01015, EC 5.3.1.1). Catalysed by triosephosphate isomerase (TIM): 119991067, 119991716, 120001285, 120002809, 120007955.
2. D-Glyceraldehyde 3-phosphate <=> 3-Phospho-D-glyceroyl phosphate. D-Glyceraldehyde 3-phosphate + Orthophosphate + NAD+ <=> 3-Phospho-D-glyceroyl phosphate + NADH + H+ (R01061, EC 1.2.1.12). Catalysed by glyceraldehyde 3-phosphate dehydrogenase (phosphorylating): 119984988, 119989551, 119989756, 119991749, 120000568, 120006813.
3. 3-Phospho-D-glyceroyl phosphate <=> 3-Phospho-D-glycerate. ATP + 3-Phospho-D-glycerate <=> ADP + 3-Phospho-D-glyceroyl phosphate (R01512, EC 2.7.2.3). Catalysed by phosphoglycerate kinase: 119989508.
4. 3-Phospho-D-glycerate <=> 2-Phospho-D-glycerate. 2-Phospho-D-glycerate <=> 3-Phospho-D-glycerate (R01518, EC 5.4.2.11, 5.4.2.12). Catalysed by 2,3-bisphosphoglycerate-dependent phosphoglycerate mutase: 120009644, 120011401, 120012141; 2,3-bisphosphoglycerate-independent phosphoglycerate mutase: 119993112.
5. 2-Phospho-D-glycerate <=> Phosphoenolpyruvate. 2-Phospho-D-glycerate <=> Phosphoenolpyruvate + H2O (R00658, EC 4.2.1.11). Catalysed by enolase 1/2/3: 120001488, 120013421.
6. Phosphoenolpyruvate => Pyruvate. ATP + Pyruvate <=> ADP + Phosphoenolpyruvate (R00200, EC 2.7.1.40). Catalysed by pyruvate kinase: 119983974, 119984594, 119987043, 119989052, 119991288, 119993081, 119993545, 119999009, 120002775, 120003966, 120004261, 120012226, 120013003, 120013162, 120015077, 120016993.

[Lysine biosynthesis, DAP aminotransferase pathway, aspartate => lysine (module M00527, complete in this genome)]
1. L-Aspartate => 4-Phospho-L-aspartate. Reaction R00480 (119980041, 119997638, 119992294, 120010977), as in step 1 of module M00017.
2. 4-Phospho-L-aspartate => L-Aspartate 4-semialdehyde. Reaction R02291 (119994216), as in step 2 of module M00017.
3. L-Aspartate 4-semialdehyde => (2S,4S)-4-Hydroxy-2,3,4,5-tetrahydrodipicolinate. Reaction R10147. No gene is listed for this step.
4. (2S,4S)-4-Hydroxy-2,3,4,5-tetrahydrodipicolinate => 2,3,4,5-Tetrahydrodipicolinate. Reaction R04198 or R04199. No gene is listed for this step.
5. 2,3,4,5-Tetrahydrodipicolinate => LL-2,6-Diaminoheptanedioate. LL-2,6-Diaminoheptanedioate + 2-Oxoglutarate <=> 2,3,4,5-Tetrahydrodipicolinate + L-Glutamate + H2O (R07613, EC 2.6.1.83). Catalysed by LL-diaminopimelate aminotransferase: 119983279, 120000713, 120003813.
6. LL-2,6-Diaminoheptanedioate <=> meso-2,6-Diaminoheptanedioate (R02735, EC 5.1.1.7). Catalysed by diaminopimelate epimerase: 120012869.
7. meso-2,6-Diaminoheptanedioate => L-Lysine. Reaction R00451. No gene is listed for this step.

[Tryptophan biosynthesis, chorismate => tryptophan (module M00023, complete in this genome)]
1. Chorismate => Anthranilate. Reaction R00985 or R00986. No gene is listed for this step.
2. Anthranilate => N-(5-Phospho-D-ribosyl)anthranilate. N-(5-Phospho-D-ribosyl)anthranilate + Diphosphate <=> Anthranilate + 5-Phospho-alpha-D-ribose 1-diphosphate (R01073, EC 2.4.2.18). Catalysed by anthranilate phosphoribosyltransferase: 119984128.
3. N-(5-Phospho-D-ribosyl)anthranilate <=> 1-(2-Carboxyphenylamino)-1-deoxy-D-ribulose 5-phosphate (R03509, EC 5.3.1.24). Catalysed by phosphoribosylanthranilate isomerase: 120015194.
4. 1-(2-Carboxyphenylamino)-1-deoxy-D-ribulose 5-phosphate => Indoleglycerol phosphate. 1-(2-Carboxyphenylamino)-1-deoxy-D-ribulose 5-phosphate <=> Indoleglycerol phosphate + CO2 + H2O (R03508, EC 4.1.1.48). Catalysed by indole-3-glycerol phosphate synthase: 120000159, 120007648.
5. Indoleglycerol phosphate => L-Tryptophan. L-Serine + Indoleglycerol phosphate <=> L-Tryptophan + D-Glyceraldehyde 3-phosphate + H2O (R02722, EC 4.2.1.20). Catalysed by tryptophan synthase beta chain: 119993879.

[Citrate cycle, first carbon oxidation, oxaloacetate => 2-oxoglutarate (module M00010, complete in this genome)]
1. Oxaloacetate + Acetyl-CoA => Citrate. Citrate + CoA <=> Acetyl-CoA + H2O + Oxaloacetate (R00351, EC 2.3.3.1). Catalysed by citrate synthase: 119984604, 120002013, 120015053.
2. Citrate => Isocitrate. Citrate <=> cis-Aconitate + H2O (R01325, EC 4.2.1.3). Catalysed by aconitate hydratase: 119991200, 119999839, 120000080, 120012880. Then: Isocitrate <=> cis-Aconitate + H2O (R01900, EC 4.2.1.3). Catalysed by aconitate hydratase: 119991200, 119999839, 120000080, 120012880. Alternatively: Citrate <=> Isocitrate (R01324, EC 4.2.1.3). Catalysed by aconitate hydratase: 119991200, 119999839, 120000080, 120012880.
3. Isocitrate => 2-Oxoglutarate. Isocitrate + NADP+ <=> Oxalosuccinate + NADPH + H+ (R01899, EC 1.1.1.42). Catalysed by isocitrate dehydrogenase: 119987666, 119990235, 119991995, 119998084, 119999753. Then: Oxalosuccinate <=> 2-Oxoglutarate + CO2 (R00268, EC 1.1.1.42). Catalysed by isocitrate dehydrogenase: 119987666, 119990235, 119991995, 119998084, 119999753. Alternatively: Isocitrate + NADP+ <=> 2-Oxoglutarate + CO2 + NADPH + H+ (R00267, EC 1.1.1.42). Catalysed by isocitrate dehydrogenase: 119987666, 119990235, 119991995, 119998084, 119999753. Alternatively: Isocitrate + NAD+ <=> 2-Oxoglutarate + CO2 + NADH + H+ (R00709, EC 1.1.1.41). Catalysed by isocitrate dehydrogenase (NAD+): 119997252, 120012923, 120013843.

[Serine biosynthesis, glycerate-3P => serine (module M00020, complete in this genome)]
1. 3-Phospho-D-glycerate <=> 3-Phosphonooxypyruvate. 3-Phospho-D-glycerate + NAD+ <=> 3-Phosphonooxypyruvate + NADH + H+ (R01513, EC 1.1.1.95). Catalysed by D-3-phosphoglycerate dehydrogenase / 2-oxoglutarate reductase: 120002630, 120007329, 120009578, 120014935.
2. 3-Phosphonooxypyruvate <=> O-Phospho-L-serine. O-Phospho-L-serine + 2-Oxoglutarate <=> 3-Phosphonooxypyruvate + L-Glutamate (R04173, EC 2.6.1.52). Catalysed by phosphoserine aminotransferase: 120013336, 120014445.
3. O-Phospho-L-serine => L-Serine. O-Phospho-L-serine + H2O <=> L-Serine + Orthophosphate (R00582, EC 3.1.3.3). Catalysed by phosphoserine phosphatase: 120002815, 120015369.

[Arginine biosynthesis, ornithine => arginine (module M00844, complete in this genome)]
1. Carbamoyl phosphate + L-Ornithine => L-Citrulline. Carbamoyl phosphate + L-Ornithine <=> Orthophosphate + L-Citrulline (R01398, EC 2.1.3.3). Catalysed by ornithine carbamoyltransferase: 120008624.
2. L-Citrulline + L-Aspartate => N-(L-Arginino)succinate. ATP + L-Citrulline + L-Aspartate <=> AMP + Diphosphate + N-(L-Arginino)succinate (R01954, EC 6.3.4.5). Catalysed by argininosuccinate synthase: 119988906, 120004805.
3. N-(L-Arginino)succinate => L-Arginine + Fumarate. N-(L-Arginino)succinate <=> Fumarate + L-Arginine (R01086, EC 4.3.2.1). Catalysed by argininosuccinate lyase: 120011568.

[Cysteine biosynthesis, serine => cysteine (module M00021, complete in this genome)]
1. L-Serine => O-Acetyl-L-serine. L-Serine + Acetyl-CoA <=> O-Acetyl-L-serine + CoA (R00586, EC 2.3.1.30). Catalysed by serine O-acetyltransferase: 119985714, 119988624, 119996004, 120004769, 120006327, 120012315, 120013856.
2. O-Acetyl-L-serine + Hydrogen sulfide => L-Cysteine. O-Acetyl-L-serine + Hydrogen sulfide <=> L-Cysteine + Acetate (R00897, EC 2.5.1.47). Catalysed by cysteine synthase: 119981288, 119989633, 120009776, 120009897, 120012069, 120014609, 120014610; L-3-cyanoalanine synthase/ cysteine synthase: 120003285.

[Isoleucine biosynthesis, pyruvate => 2-oxobutanoate (module M00535, partly present)]
1. Pyruvate => (R)-2-Methylmalate. Reaction R07399. No gene is listed for this step.
2. (R)-2-Methylmalate => 2-Methylmaleate. (R)-2-Methylmalate <=> 2-Methylmaleate + H2O (R03896, EC 4.2.1.35). Catalysed by 3-isopropylmalate/(R)-2-methylmalate dehydratase large subunit: 119997076, 120015762; 3-isopropylmalate/(R)-2-methylmalate dehydratase small subunit: 119987420, 120016546.
3. 2-Methylmaleate => D-erythro-3-Methylmalate. 2-Methylmaleate + H2O <=> D-erythro-3-Methylmalate (R03898, EC 4.2.1.35). Catalysed by 3-isopropylmalate/(R)-2-methylmalate dehydratase large subunit: 119997076, 120015762; 3-isopropylmalate/(R)-2-methylmalate dehydratase small subunit: 119987420, 120016546.
4. D-erythro-3-Methylmalate => 2-Oxobutanoate. 2-Oxobutanoate + CO2 + NADH + H+ <=> D-erythro-3-Methylmalate + NAD+ (R00994, EC 1.1.1.85). Catalysed by 3-isopropylmalate dehydrogenase: 120006849.

[Tyrosine biosynthesis, chorismate => arogenate => tyrosine (module M00040, partly present)]
1. Chorismate <=> Prephenate (R01715, EC 5.4.99.5). Catalysed by chorismate mutase: 119993518, 119996679, 119997245.
2. Prephenate => L-Arogenate. Reaction R01731. No gene is listed for this step.
3. L-Arogenate => L-Tyrosine. L-Arogenate + NADP+ <=> L-Tyrosine + CO2 + NADPH + H+ (R00733, EC 1.3.1.78). Catalysed by arogenate dehydrogenase (NADP+), plant: 120011471, 120013578.

[Further reactions]
  N-Acetyl-L-citrulline => L-Citrulline. N-Acetyl-L-citrulline + H2O <=> Acetate + L-Citrulline (R09107, EC 3.5.1.16). Catalysed by acetylornithine deacetylase: 119981435.
  5-O-(1-Carboxyvinyl)-3-phosphoshikimate => Chorismate. 5-O-(1-Carboxyvinyl)-3-phosphoshikimate <=> Chorismate + Orthophosphate (R01714, EC 4.2.3.5). Catalysed by chorismate synthase: 119992090.
  L-Threonine => 2-Oxobutanoate. L-Threonine <=> 2-Oxobutanoate + Ammonia (R00996, EC 4.3.1.19). Catalysed by threonine dehydratase: 119998381.
  L-Methionine => S-Adenosyl-L-methionine. Orthophosphate + Diphosphate + S-Adenosyl-L-methionine <=> ATP + L-Methionine + H2O (R00177, EC 2.5.1.6). Catalysed by S-adenosylmethionine synthetase: 119982403, 119984030, 119995455, 120004060, 120012711.
  L-Arginine => L-Ornithine + Urea. L-Arginine + H2O <=> L-Ornithine + Urea (R00551, EC 3.5.3.1). Catalysed by arginase: 119982046.
  D-Xylulose 5-phosphate <=> D-Ribulose 5-phosphate. D-Ribulose 5-phosphate <=> D-Xylulose 5-phosphate (R01529, EC 5.1.3.1). Catalysed by ribulose-phosphate 3-epimerase: 119999409, 120016703.
  D-Ribulose 5-phosphate <=> D-Ribose 5-phosphate. D-Ribose 5-phosphate <=> D-Ribulose 5-phosphate (R01056, EC 5.3.1.6). Catalysed by ribose 5-phosphate isomerase A: 119991630.
  O-Phospho-L-homoserine => L-Threonine. O-Phospho-L-homoserine + H2O <=> L-Threonine + Orthophosphate (R01466, EC 4.2.3.1). Catalysed by threonine synthase: 119993429.
  D-Fructose 6-phosphate <=> D-Fructose 1,6-bisphosphate. ATP + D-Fructose 6-phosphate <=> ADP + D-Fructose 1,6-bisphosphate (R00756, EC 2.7.1.11). Catalysed by 6-phosphofructokinase 1: 119985792, 119995366, 119996636, 119997394, 120005564, 120007057, 120012760.
  D-Fructose 1,6-bisphosphate <=> D-Glyceraldehyde 3-phosphate. D-Fructose 1,6-bisphosphate <=> Glycerone phosphate + D-Glyceraldehyde 3-phosphate (R01068, EC 4.1.2.13). Catalysed by fructose-bisphosphate aldolase, class I: 119982008, 119985415, 119991177, 119993409, 119998698, 120002438, 120002835, 120013352, 120013440.
  (S)-1-Pyrroline-5-carboxylate => L-Proline. L-Proline + NADP+ <=> (S)-1-Pyrroline-5-carboxylate + NADPH + H+ (R01251, EC 1.5.1.2). Catalysed by pyrroline-5-carboxylate reductase: 120013155.
  Phenylpyruvate => L-Phenylalanine. L-Phenylalanine + 2-Oxoglutarate <=> Phenylpyruvate + L-Glutamate (R00694, EC 2.6.1.1, 2.6.1.9). Catalysed by aspartate aminotransferase, chloroplastic: 119993178, 119997355; histidinol-phosphate aminotransferase: 119992887, 119997570; aspartate aminotransferase, cytoplasmic: 119992582, 119992813, 119996230, 120005743; aspartate aminotransferase, mitochondrial: 119981724, 120012778.
  3-(4-Hydroxyphenyl)pyruvate => L-Tyrosine. L-Tyrosine + 2-Oxoglutarate <=> 3-(4-Hydroxyphenyl)pyruvate + L-Glutamate (R00734, EC 2.6.1.1, 2.6.1.9). Catalysed by aspartate aminotransferase, chloroplastic: 119993178, 119997355; histidinol-phosphate aminotransferase: 119992887, 119997570; aspartate aminotransferase, cytoplasmic: 119992582, 119992813, 119996230, 120005743; aspartate aminotransferase, mitochondrial: 119981724, 120012778.
  D-Ribose 5-phosphate => 5-Phospho-alpha-D-ribose 1-diphosphate. ATP + D-Ribose 5-phosphate <=> AMP + 5-Phospho-alpha-D-ribose 1-diphosphate (R01049, EC 2.7.6.1). Catalysed by ribose-phosphate pyrophosphokinase: 119983651, 119986633, 120017065.
  3-Methyl-2-oxobutanoic acid => alpha-Isopropylmalate. alpha-Isopropylmalate + CoA <=> Acetyl-CoA + 3-Methyl-2-oxobutanoic acid + H2O (R01213, EC 2.3.3.13). Catalysed by 2-isopropylmalate synthase: 120001240, 120013720.
  alpha-Isopropylmalate => (2R,3S)-3-Isopropylmalate. (2R,3S)-3-Isopropylmalate <=> alpha-Isopropylmalate (R10170, EC 4.2.1.33). Catalysed by 3-isopropylmalate/(R)-2-methylmalate dehydratase large subunit: 119997076, 120015762; 3-isopropylmalate/(R)-2-methylmalate dehydratase small subunit: 119987420, 120016546.
  (2R,3S)-3-Isopropylmalate => 4-Methyl-2-oxopentanoate. (2R,3S)-3-Isopropylmalate + NAD+ <=> 4-Methyl-2-oxopentanoate + CO2 + NADH + H+ (R10052, EC 1.1.1.85). Catalysed by 3-isopropylmalate dehydrogenase: 120006849.
  L-Aspartate <=> Oxaloacetate. L-Aspartate + 2-Oxoglutarate <=> Oxaloacetate + L-Glutamate (R00355, EC 2.6.1.1). Catalysed by aspartate aminotransferase, chloroplastic: 119993178, 119997355; aspartate aminotransferase, cytoplasmic: 119992582, 119992813, 119996230, 120005743; aspartate aminotransferase, mitochondrial: 119981724, 120012778.
  L-Aspartate => L-Asparagine. ATP + L-Aspartate + L-Glutamine + H2O <=> AMP + Diphosphate + L-Asparagine + L-Glutamate (R00578, EC 6.3.5.4). Catalysed by asparagine synthase (glutamine-hydrolysing): 120002842, 120012916, 120015629.
  L-Glutamate => L-Glutamine. ATP + L-Glutamate + Ammonia <=> ADP + Orthophosphate + L-Glutamine (R00253, EC 6.3.1.2). Catalysed by glutamine synthetase: 119980325, 119993949, 119995489, 119998185, 120012169, 120014708.
  L-Threonine <=> Glycine. L-Threonine <=> Glycine + Acetaldehyde (R00751, EC 4.1.2.48). Catalysed by threonine aldolase: 120008542.
  Glycine <=> L-Serine. 5,10-Methylenetetrahydrofolate + Glycine + H2O <=> Tetrahydrofolate + L-Serine (R00945, EC 2.1.2.1). Catalysed by glycine hydroxymethyltransferase: 119982527, 119983365, 119988562, 119998347, 120000869, 120006709, 120009515, 120010089, 120011379, 120015457.
  L-Serine => Pyruvate. L-Serine <=> Pyruvate + Ammonia (R00220, EC 4.3.1.19). Catalysed by threonine dehydratase: 119998381.
  2-Oxoglutarate <=> L-Glutamate. L-Alanine + 2-Oxoglutarate <=> Pyruvate + L-Glutamate (R00258, EC 2.6.1.2). Catalysed by alanine transaminase: 119982830, 120001684, 120004114, 120006892; glutamate--glyoxylate aminotransferase: 119999892.
  (S)-1-Pyrroline-5-carboxylate => L-Proline. L-Proline + NAD+ <=> (S)-1-Pyrroline-5-carboxylate + NADH + H+ (R01248, EC 1.5.1.2). Catalysed by pyrroline-5-carboxylate reductase: 120013155.
  O-Phospho-L-serine => L-Cysteine. O-Phospho-L-serine + Hydrogen sulfide <=> L-Cysteine + Orthophosphate (R07274, EC 2.5.1.47). Catalysed by cysteine synthase: 119981288, 119989633, 120009776, 120009897, 120012069, 120014609, 120014610.
  O-Acetyl-L-serine => S-Sulfo-L-cysteine. O-Acetyl-L-serine + Thiosulfate <=> S-Sulfo-L-cysteine + Acetate (R03132, EC 2.5.1.144). Catalysed by S-sulfo-L-cysteine synthase (O-acetyl-L-serine-dependent): 119996290.
  L-Histidinol => L-Histidine. L-Histidinol + 2 NAD+ + H2O <=> L-Histidine + 2 NADH + 2 H+ (R01158, EC 1.1.1.23). Catalysed by histidinol dehydrogenase: 120005674.
  L-Leucine <=> 4-Methyl-2-oxopentanoate. L-Leucine + 2-Oxoglutarate <=> 4-Methyl-2-oxopentanoate + L-Glutamate (R01090, EC 2.6.1.42). Catalysed by branched-chain amino acid aminotransferase: 119987172, 119998666, 120008930, 120009023, 120011535, 120011537, 120011724.

[Other genes on the map]
  119984320: glutamate synthase 1 [NADH], chloroplastic isoform X1 [K00264; EC 1.4.1.14]
  120003889: glutamate synthase 1 [NADH], chloroplastic-like isoform X1 [K00264; EC 1.4.1.14]

[Modules complete in this genome]
  Lysine biosynthesis, DAP aminotransferase pathway, aspartate => lysine (M00527)
  Valine/isoleucine biosynthesis, pyruvate => valine / 2-oxobutanoate => isoleucine (M00019)
  Serine biosynthesis, glycerate-3P => serine (M00020)
  Cysteine biosynthesis, serine => cysteine (M00021)
  Shikimate pathway, phosphoenolpyruvate + erythrose-4P => chorismate (M00022)
  Tryptophan biosynthesis, chorismate => tryptophan (M00023)
  Histidine biosynthesis, PRPP => histidine (M00026)
  Ornithine biosynthesis, glutamate => ornithine (M00028)
  Citrate cycle, first carbon oxidation, oxaloacetate => 2-oxoglutarate (M00010)
  Glycolysis, core module involving three-carbon compounds (M00002)
  PRPP biosynthesis, ribose-5P => PRPP (M00005)
  Pentose phosphate pathway, non-oxidative phase, fructose-6P => ribose-5P (M00007)
  Proline biosynthesis, glutamate => proline (M00015)
  Methionine biosynthesis, aspartate => homoserine => methionine (M00017)
  Threonine biosynthesis, aspartate => homoserine => threonine (M00018)
  Isoleucine biosynthesis, threonine => 2-oxobutanoate => isoleucine (M00570)
  Leucine biosynthesis, 2-oxoisovalerate => 2-oxoisocaproate (M00432)
  Arginine biosynthesis, ornithine => arginine (M00844)
